# Metabolic pathways - Allobaculum mucilyticum (part 1 of 3)
KEGG pathway amuo01100
Organism: Allobaculum mucilyticum (Prokaryotes > Bacteria > other Bacillota > Allobaculum)
Derived from the reference map by orthology, which does not show that the pathway is active here.
Class: Pathway map

[Valine/isoleucine biosynthesis, pyruvate => valine / 2-oxobutanoate => isoleucine (module M00019, complete in this genome)]
Step 1: Pyruvate <=> (S)-2-Acetolactate. (S)-2-Acetolactate + CO2 <=> 2 Pyruvate (R00226, EC 2.2.1.6). Catalysed by acetolactate synthase I/II/III large subunit: ilvB (KWG62_08720); acetolactate synthase I/III small subunit: ilvN (KWG62_08725).
Step 2: (S)-2-Acetolactate <=> 3-Hydroxy-3-methyl-2-oxobutanoic acid (R05071, EC 1.1.1.86). Catalysed by ketol-acid reductoisomerase: ilvC (KWG62_08730).
Step 3: 3-Hydroxy-3-methyl-2-oxobutanoic acid => (R)-2,3-Dihydroxy-3-methylbutanoate. (R)-2,3-Dihydroxy-3-methylbutanoate + NADP+ <=> 3-Hydroxy-3-methyl-2-oxobutanoic acid + NADPH + H+ (R04440, EC 1.1.1.86). Catalysed by ketol-acid reductoisomerase: ilvC.
- Alternative to steps 2-3: (S)-2-Acetolactate => (R)-2,3-Dihydroxy-3-methylbutanoate. (R)-2,3-Dihydroxy-3-methylbutanoate + NADP+ <=> (S)-2-Acetolactate + NADPH + H+ (R04439, EC 1.1.1.86). Catalysed by ketol-acid reductoisomerase: ilvC.
Step 4: (R)-2,3-Dihydroxy-3-methylbutanoate <=> 3-Methyl-2-oxobutanoic acid. (R)-2,3-Dihydroxy-3-methylbutanoate <=> 3-Methyl-2-oxobutanoic acid + H2O (R04441, EC 4.2.1.9). Catalysed by dihydroxy-acid dehydratase: ilvD (KWG62_08735).
Step 5: 3-Methyl-2-oxobutanoic acid <=> L-Valine. L-Valine + 2-Oxoglutarate <=> 3-Methyl-2-oxobutanoic acid + L-Glutamate (R01214, EC 2.6.1.42). Catalysed by branched-chain amino acid aminotransferase: KWG62_08700.
Step 6: New starting compound: 2-Oxobutanoate <=> (S)-2-Aceto-2-hydroxybutanoate. Pyruvate + 2-Oxobutanoate <=> (S)-2-Aceto-2-hydroxybutanoate + CO2 (R08648, EC 2.2.1.6). Catalysed by acetolactate synthase I/II/III large subunit: ilvB; acetolactate synthase I/III small subunit: ilvN.
Step 7: (S)-2-Aceto-2-hydroxybutanoate <=> (R)-3-Hydroxy-3-methyl-2-oxopentanoate (R05069, EC 1.1.1.86). Catalysed by ketol-acid reductoisomerase: ilvC.
Step 8: (R)-3-Hydroxy-3-methyl-2-oxopentanoate => (R)-2,3-Dihydroxy-3-methylpentanoate. (R)-2,3-Dihydroxy-3-methylpentanoate + NADP+ <=> (R)-3-Hydroxy-3-methyl-2-oxopentanoate + NADPH + H+ (R05068, EC 1.1.1.86). Catalysed by ketol-acid reductoisomerase: ilvC.
Step 9: (R)-2,3-Dihydroxy-3-methylpentanoate <=> (S)-3-Methyl-2-oxopentanoic acid. (R)-2,3-Dihydroxy-3-methylpentanoate <=> (S)-3-Methyl-2-oxopentanoic acid + H2O (R05070, EC 4.2.1.9). Catalysed by dihydroxy-acid dehydratase: ilvD.
Step 10: (S)-3-Methyl-2-oxopentanoic acid <=> L-Isoleucine. L-Isoleucine + 2-Oxoglutarate <=> (S)-3-Methyl-2-oxopentanoic acid + L-Glutamate (R02199, EC 2.6.1.42). Catalysed by branched-chain amino acid aminotransferase: KWG62_08700.

[Histidine biosynthesis, PRPP => histidine (module M00026, complete in this genome)]
Step 1: 5-Phospho-alpha-D-ribose 1-diphosphate <=> 1-(5-Phospho-D-ribosyl)-ATP. 1-(5-Phospho-D-ribosyl)-ATP + Diphosphate <=> ATP + 5-Phospho-alpha-D-ribose 1-diphosphate (R01071, EC 2.4.2.17). Catalysed by ATP phosphoribosyltransferase: hisG (KWG62_01795); ATP phosphoribosyltransferase regulatory subunit: KWG62_01800.
Step 2: 1-(5-Phospho-D-ribosyl)-ATP <=> Phosphoribosyl-AMP. 1-(5-Phospho-D-ribosyl)-ATP + H2O <=> Phosphoribosyl-AMP + Diphosphate (R04035, EC 3.6.1.31). Catalysed by phosphoribosyl-ATP pyrophosphohydrolase: hisE (KWG62_01755).
Step 3: Phosphoribosyl-AMP <=> 5-(5-Phospho-D-ribosylaminoformimino)-1-(5-phosphoribosyl)-imidazole-4-carboxamide. Phosphoribosyl-AMP + H2O <=> 5-(5-Phospho-D-ribosylaminoformimino)-1-(5-phosphoribosyl)-imidazole-4-carboxamide (R04037, EC 3.5.4.19). Catalysed by phosphoribosyl-AMP cyclohydrolase: hisI (KWG62_01760).
Step 4: 5-(5-Phospho-D-ribosylaminoformimino)-1-(5-phosphoribosyl)-imidazole-4-carboxamide <=> N-(5'-Phospho-D-1'-ribulosylformimino)-5-amino-1-(5''-phospho-D-ribosyl)-4-imidazolecarboxamide (R04640, EC 5.3.1.16). Catalysed by phosphoribosylformimino-5-aminoimidazole carboxamide ribotide isomerase: hisA (KWG62_01770).
Step 5: N-(5'-Phospho-D-1'-ribulosylformimino)-5-amino-1-(5''-phospho-D-ribosyl)-4-imidazolecarboxamide <=> D-erythro-1-(Imidazol-4-yl)glycerol 3-phosphate. N-(5'-Phospho-D-1'-ribulosylformimino)-5-amino-1-(5''-phospho-D-ribosyl)-4-imidazolecarboxamide + L-Glutamine <=> D-erythro-1-(Imidazol-4-yl)glycerol 3-phosphate + 1-(5'-Phosphoribosyl)-5-amino-4-imidazolecarboxamide + L-Glutamate (R04558, EC 4.3.2.10). Catalysed by imidazole glycerol-phosphate synthase subunit HisF: hisF (KWG62_01765); imidazole glycerol-phosphate synthase subunit HisH: hisH (KWG62_01775).
Step 6: D-erythro-1-(Imidazol-4-yl)glycerol 3-phosphate <=> 3-(Imidazol-4-yl)-2-oxopropyl phosphate. D-erythro-1-(Imidazol-4-yl)glycerol 3-phosphate <=> 3-(Imidazol-4-yl)-2-oxopropyl phosphate + H2O (R03457, EC 4.2.1.19). Catalysed by imidazoleglycerol-phosphate dehydratase: hisB (KWG62_01780).
Step 7: 3-(Imidazol-4-yl)-2-oxopropyl phosphate <=> L-Histidinol phosphate. L-Histidinol phosphate + 2-Oxoglutarate <=> 3-(Imidazol-4-yl)-2-oxopropyl phosphate + L-Glutamate (R03243, EC 2.6.1.9). Catalysed by histidinol-phosphate aminotransferase: KWG62_01785.
Step 8: L-Histidinol phosphate <=> L-Histidinol. L-Histidinol phosphate + H2O <=> L-Histidinol + Orthophosphate (R03013, EC 3.1.3.15). Catalysed by histidinol-phosphatase (PHP family): KWG62_09445.
Step 9: L-Histidinol <=> L-Histidinal. L-Histidinol + NAD+ <=> L-Histidinal + NADH + H+ (R03012, EC 1.1.1.23). Catalysed by histidinol dehydrogenase: hisD (KWG62_01790).
Step 10: L-Histidinal <=> L-Histidine. L-Histidinal + H2O + NAD+ <=> L-Histidine + NADH + H+ (R01163, EC 1.1.1.23). Catalysed by histidinol dehydrogenase: hisD.

[Lysine biosynthesis, succinyl-DAP pathway, aspartate => lysine (module M00016, complete in this genome)]
Step 1: L-Aspartate <=> 4-Phospho-L-aspartate. ATP + L-Aspartate <=> ADP + 4-Phospho-L-aspartate (R00480, EC 2.7.2.4). Catalysed by aspartate kinase: KWG62_02360.
Step 2: 4-Phospho-L-aspartate <=> L-Aspartate 4-semialdehyde. L-Aspartate 4-semialdehyde + Orthophosphate + NADP+ <=> 4-Phospho-L-aspartate + NADPH + H+ (R02291, EC 1.2.1.11). Catalysed by aspartate-semialdehyde dehydrogenase: KWG62_02365.
Step 3: L-Aspartate 4-semialdehyde <=> (2S,4S)-4-Hydroxy-2,3,4,5-tetrahydrodipicolinate. L-Aspartate 4-semialdehyde + Pyruvate <=> (2S,4S)-4-Hydroxy-2,3,4,5-tetrahydrodipicolinate + H2O (R10147, EC 4.3.3.7). Catalysed by 4-hydroxy-tetrahydrodipicolinate synthase: dapA (KWG62_04210).
Step 4: (2S,4S)-4-Hydroxy-2,3,4,5-tetrahydrodipicolinate <=> 2,3,4,5-Tetrahydrodipicolinate. 2,3,4,5-Tetrahydrodipicolinate + NAD+ + H2O <=> (2S,4S)-4-Hydroxy-2,3,4,5-tetrahydrodipicolinate + NADH + H+ (R04198, EC 1.17.1.8). Catalysed by 4-hydroxy-tetrahydrodipicolinate reductase: dapB (KWG62_04205). Alternatively: 2,3,4,5-Tetrahydrodipicolinate + NADP+ + H2O <=> (2S,4S)-4-Hydroxy-2,3,4,5-tetrahydrodipicolinate + NADPH + H+ (R04199, EC 1.17.1.8). Catalysed by 4-hydroxy-tetrahydrodipicolinate reductase: dapB.
Step 5: 2,3,4,5-Tetrahydrodipicolinate <=> N-Succinyl-2-L-amino-6-oxoheptanedioate. Succinyl-CoA + 2,3,4,5-Tetrahydrodipicolinate + H2O <=> CoA + N-Succinyl-2-L-amino-6-oxoheptanedioate (R04365, EC 2.3.1.117). Catalysed by 2,3,4,5-tetrahydropyridine-2,6-dicarboxylate N-succinyltransferase: dapD (KWG62_04200).
Step 6: N-Succinyl-2-L-amino-6-oxoheptanedioate <=> N-Succinyl-LL-2,6-diaminoheptanedioate. N-Succinyl-LL-2,6-diaminoheptanedioate + 2-Oxoglutarate <=> N-Succinyl-2-L-amino-6-oxoheptanedioate + L-Glutamate (R04475, EC 2.6.1.17). Catalysed by acetylornithine/N-succinyldiaminopimelate aminotransferase: KWG62_04845.
Step 7: N-Succinyl-LL-2,6-diaminoheptanedioate <=> LL-2,6-Diaminoheptanedioate. N-Succinyl-LL-2,6-diaminoheptanedioate + H2O <=> Succinate + LL-2,6-Diaminoheptanedioate (R02734, EC 3.5.1.18). Catalysed by succinyl-diaminopimelate desuccinylase: pepV (KWG62_01015).
Step 8: LL-2,6-Diaminoheptanedioate <=> meso-2,6-Diaminoheptanedioate (R02735, EC 5.1.1.7). Catalysed by diaminopimelate epimerase: dapF (KWG62_04945).
Step 9: meso-2,6-Diaminoheptanedioate <=> L-Lysine. meso-2,6-Diaminoheptanedioate <=> L-Lysine + CO2 (R00451, EC 4.1.1.20). Catalysed by diaminopimelate decarboxylase: lysA (KWG62_04940).

[Citrate cycle, first carbon oxidation, oxaloacetate => 2-oxoglutarate (module M00010, complete in this genome)]
Step 1: Oxaloacetate + Acetyl-CoA <=> Citrate. Citrate + CoA <=> Acetyl-CoA + H2O + Oxaloacetate (R00351, EC 2.3.3.1). Catalysed by citrate synthase: KWG62_01845.
Step 2: Citrate <=> Isocitrate. Citrate <=> cis-Aconitate + H2O (R01325, EC 4.2.1.3). Catalysed by aconitate hydratase: KWG62_01840. Then: Isocitrate <=> cis-Aconitate + H2O (R01900, EC 4.2.1.3). Catalysed by aconitate hydratase: KWG62_01840. Alternatively: Citrate <=> Isocitrate (R01324, EC 4.2.1.3). Catalysed by aconitate hydratase: KWG62_01840.
Step 3: Isocitrate <=> 2-Oxoglutarate. Isocitrate + NADP+ <=> Oxalosuccinate + NADPH + H+ (R01899, EC 1.1.1.42). Catalysed by isocitrate dehydrogenase: KWG62_01875. Then: Oxalosuccinate <=> 2-Oxoglutarate + CO2 (R00268, EC 1.1.1.42). Catalysed by isocitrate dehydrogenase: KWG62_01875. Alternatively: Isocitrate + NADP+ <=> 2-Oxoglutarate + CO2 + NADPH + H+ (R00267, EC 1.1.1.42). Catalysed by isocitrate dehydrogenase: KWG62_01875.

[Threonine biosynthesis, aspartate => homoserine => threonine (module M00018, complete in this genome)]
Step 1: L-Aspartate <=> 4-Phospho-L-aspartate. Reaction R00480 (KWG62_02360), as in step 1 of module M00016.
Step 2: 4-Phospho-L-aspartate <=> L-Aspartate 4-semialdehyde. Reaction R02291 (KWG62_02365), as in step 2 of module M00016.
Step 3: L-Aspartate 4-semialdehyde <=> L-Homoserine. L-Homoserine + NAD+ <=> L-Aspartate 4-semialdehyde + NADH + H+ (R01773, EC 1.1.1.3). Catalysed by homoserine dehydrogenase: KWG62_02355. Alternatively: L-Homoserine + NADP+ <=> L-Aspartate 4-semialdehyde + NADPH + H+ (R01775, EC 1.1.1.3). Catalysed by homoserine dehydrogenase: KWG62_02355.
Step 4: L-Homoserine <=> O-Phospho-L-homoserine. ATP + L-Homoserine <=> ADP + O-Phospho-L-homoserine (R01771, EC 2.7.1.39). Catalysed by homoserine kinase: thrB (KWG62_02345).
Step 5: O-Phospho-L-homoserine <=> L-Threonine. O-Phospho-L-homoserine + H2O <=> L-Threonine + Orthophosphate (R01466, EC 4.2.3.1). Catalysed by threonine synthase: thrC (KWG62_02350).

[Ornithine biosynthesis, glutamate => ornithine (module M00028, complete in this genome)]
Step 1: L-Glutamate <=> N-Acetyl-L-glutamate. Acetyl-CoA + L-Glutamate <=> CoA + N-Acetyl-L-glutamate (R00259, EC 2.3.1.1). Catalysed by glutamate N-acetyltransferase / amino-acid N-acetyltransferase: argJ (KWG62_04855).
Step 2: N-Acetyl-L-glutamate <=> N-Acetyl-L-glutamate 5-phosphate. ATP + N-Acetyl-L-glutamate <=> ADP + N-Acetyl-L-glutamate 5-phosphate (R02649, EC 2.7.2.8). Catalysed by acetylglutamate kinase: argB (KWG62_04850).
Step 3: N-Acetyl-L-glutamate 5-phosphate <=> N-Acetyl-L-glutamate 5-semialdehyde. N-Acetyl-L-glutamate 5-semialdehyde + Orthophosphate + NADP+ <=> N-Acetyl-L-glutamate 5-phosphate + NADPH + H+ (R03443, EC 1.2.1.38). Catalysed by N-acetyl-gamma-glutamyl-phosphate reductase: argC (KWG62_04860).
Step 4: N-Acetyl-L-glutamate 5-semialdehyde <=> N-Acetylornithine. N-Acetylornithine + 2-Oxoglutarate <=> N-Acetyl-L-glutamate 5-semialdehyde + L-Glutamate (R02283, EC 2.6.1.11). Catalysed by acetylornithine/N-succinyldiaminopimelate aminotransferase: KWG62_04845.
Step 5: N-Acetylornithine <=> L-Ornithine. N-Acetylornithine + L-Glutamate <=> L-Ornithine + N-Acetyl-L-glutamate (R02282, EC 2.3.1.35). Catalysed by glutamate N-acetyltransferase / amino-acid N-acetyltransferase: argJ.

[Pentose phosphate pathway, non-oxidative phase, fructose-6P => ribose-5P (module M00007, complete in this genome)]
Step 1: D-Fructose 6-phosphate + D-Glyceraldehyde 3-phosphate <=> D-Erythrose 4-phosphate + D-Xylulose 5-phosphate (R01067, EC 2.2.1.1). Catalysed by transketolase: tkt (KWG62_08335).
Step 2: D-Erythrose 4-phosphate + D-Fructose 6-phosphate <=> Sedoheptulose 7-phosphate + D-Glyceraldehyde 3-phosphate. Sedoheptulose 7-phosphate + D-Glyceraldehyde 3-phosphate <=> D-Erythrose 4-phosphate + D-Fructose 6-phosphate (R08575, EC 2.2.1.2). Catalysed by transaldolase: KWG62_03275.
Step 3: Sedoheptulose 7-phosphate + D-Glyceraldehyde 3-phosphate <=> D-Ribose 5-phosphate + D-Xylulose 5-phosphate (R01641, EC 2.2.1.1). Catalysed by transketolase: tkt.
Step 4: D-Xylulose 5-phosphate <=> D-Ribulose 5-phosphate. D-Ribulose 5-phosphate <=> D-Xylulose 5-phosphate (R01529, EC 5.1.3.1). Catalysed by ribulose-phosphate 3-epimerase: rpe (KWG62_12910).
Step 5: D-Ribulose 5-phosphate <=> D-Ribose 5-phosphate. D-Ribose 5-phosphate <=> D-Ribulose 5-phosphate (R01056, EC 5.3.1.6). Catalysed by ribose 5-phosphate isomerase B: rpiB (KWG62_04295).

[Coenzyme A biosynthesis, pantothenate => CoA (module M00120, complete in this genome)]
Step 1: Pantothenate <=> D-4'-Phosphopantothenate. ATP + Pantothenate <=> ADP + D-4'-Phosphopantothenate (R03018, EC 2.7.1.33). Catalysed by type III pantothenate kinase: KWG62_07730.
Step 2: D-4'-Phosphopantothenate <=> (R)-4'-Phosphopantothenoyl-L-cysteine. CTP + D-4'-Phosphopantothenate + L-Cysteine <=> CMP + Diphosphate + (R)-4'-Phosphopantothenoyl-L-cysteine (R04231, EC 6.3.2.5). Catalysed by phosphopantothenoylcysteine decarboxylase / phosphopantothenate---cysteine ligase: coaBC (KWG62_07735).
Step 3: (R)-4'-Phosphopantothenoyl-L-cysteine <=> Pantetheine 4'-phosphate. (R)-4'-Phosphopantothenoyl-L-cysteine <=> Pantetheine 4'-phosphate + CO2 (R03269, EC 4.1.1.36). Catalysed by phosphopantothenoylcysteine decarboxylase / phosphopantothenate---cysteine ligase: coaBC.
Step 4: Pantetheine 4'-phosphate <=> Dephospho-CoA. ATP + Pantetheine 4'-phosphate <=> Diphosphate + Dephospho-CoA (R03035, EC 2.7.7.3). Catalysed by pantetheine-phosphate adenylyltransferase: coaD (KWG62_08440).
Step 5: Dephospho-CoA <=> CoA. ATP + Dephospho-CoA <=> ADP + CoA (R00130, EC 2.7.1.24). Catalysed by dephospho-CoA kinase: coaE (KWG62_09340).

[C1-unit interconversion, prokaryotes (module M00140, complete in this genome)]
Step 1: Tetrahydrofolate <=> 5,10-Methylenetetrahydrofolate. 5,10-Methylenetetrahydrofolate + Glycine + H2O <=> Tetrahydrofolate + L-Serine (R00945, EC 2.1.2.1). Catalysed by glycine hydroxymethyltransferase: KWG62_08460.
Step 2: 5,10-Methylenetetrahydrofolate <=> 5,10-Methenyltetrahydrofolate. 5,10-Methylenetetrahydrofolate + NADP+ <=> 5,10-Methenyltetrahydrofolate + NADPH (R01220, EC 1.5.1.5). Catalysed by methylenetetrahydrofolate dehydrogenase (NADP+) / methenyltetrahydrofolate cyclohydrolase: folD (KWG62_08530).
Step 3: 5,10-Methenyltetrahydrofolate <=> 10-Formyltetrahydrofolate. 5,10-Methenyltetrahydrofolate + H2O <=> 10-Formyltetrahydrofolate + H+ (R01655, EC 3.5.4.9). Catalysed by methylenetetrahydrofolate dehydrogenase (NADP+) / methenyltetrahydrofolate cyclohydrolase: folD.
Step 4: 10-Formyltetrahydrofolate <=> Tetrahydrofolate. Tetrahydrofolate + Formate + ATP <=> ADP + Orthophosphate + 10-Formyltetrahydrofolate (R00943, EC 6.3.4.3). Catalysed by formate--tetrahydrofolate ligase: KWG62_01585.

[Galactose degradation, Leloir pathway, galactose => alpha-D-glucose-1P (module M00632, complete in this genome)]
Step 1: D-Galactose <=> alpha-D-Galactose (R10619, EC 5.1.3.3). Catalysed by aldose 1-epimerase: KWG62_11765.
Step 2: alpha-D-Galactose <=> alpha-D-Galactose 1-phosphate. ATP + alpha-D-Galactose <=> ADP + alpha-D-Galactose 1-phosphate (R01092, EC 2.7.1.6). Catalysed by galactokinase: KWG62_11595.
Step 3: alpha-D-Galactose 1-phosphate + UDP-glucose <=> UDP-alpha-D-galactose + D-Glucose 1-phosphate. UDP-glucose + alpha-D-Galactose 1-phosphate <=> D-Glucose 1-phosphate + UDP-alpha-D-galactose (R00955, EC 2.7.7.12). Catalysed by UDPglucose--hexose-1-phosphate uridylyltransferase: galT (KWG62_05540).
Step 4: UDP-alpha-D-galactose <=> UDP-glucose. UDP-glucose <=> UDP-alpha-D-galactose (R00291, EC 5.1.3.2). Catalysed by UDP-glucose 4-epimerase: galE (KWG62_05535).

[Leucine biosynthesis, 2-oxoisovalerate => 2-oxoisocaproate (module M00432, complete in this genome)]
Step 1: 3-Methyl-2-oxobutanoic acid + Acetyl-CoA <=> alpha-Isopropylmalate. alpha-Isopropylmalate + CoA <=> Acetyl-CoA + 3-Methyl-2-oxobutanoic acid + H2O (R01213, EC 2.3.3.13). Catalysed by 2-isopropylmalate synthase: KWG62_04570.
Step 2: alpha-Isopropylmalate => (2R,3S)-3-Isopropylmalate. alpha-Isopropylmalate <=> 2-Isopropylmaleate + H2O (R03968, EC 4.2.1.33). Catalysed by 3-isopropylmalate/(R)-2-methylmalate dehydratase large subunit: leuC (KWG62_04565); 3-isopropylmalate/(R)-2-methylmalate dehydratase small subunit: leuD (KWG62_04560). Then: (2R,3S)-3-Isopropylmalate <=> 2-Isopropylmaleate + H2O (R04001, EC 4.2.1.33). Catalysed by 3-isopropylmalate/(R)-2-methylmalate dehydratase large subunit: leuC; 3-isopropylmalate/(R)-2-methylmalate dehydratase small subunit: leuD.
Step 3: (2R,3S)-3-Isopropylmalate <=> 4-Methyl-2-oxopentanoate. (2R,3S)-3-Isopropylmalate + NAD+ <=> (2S)-2-Isopropyl-3-oxosuccinate + NADH + H+ (R04426, EC 1.1.1.85). Catalysed by 3-isopropylmalate dehydrogenase: leuB (KWG62_04555). Then: 4-Methyl-2-oxopentanoate + CO2 <=> (2S)-2-Isopropyl-3-oxosuccinate (R01652). Non-enzymatic.

[dTDP-L-Rha biosynthesis, Glc-1P => dTDP-L-Rha (module M00793, complete in this genome)]
Step 1: D-Glucose 1-phosphate <=> dTDP-glucose. dTTP + D-Glucose 1-phosphate <=> Diphosphate + dTDP-glucose (R02328, EC 2.7.7.24). Catalysed by glucose-1-phosphate thymidylyltransferase: rfbA (KWG62_03655).
Step 2: dTDP-glucose <=> dTDP-4-oxo-6-deoxy-D-glucose. dTDP-glucose <=> dTDP-4-oxo-6-deoxy-D-glucose + H2O (R06513, EC 4.2.1.46). Catalysed by dTDP-glucose 4,6-dehydratase: rfbB (KWG62_03645).
Step 3: dTDP-4-oxo-6-deoxy-D-glucose <=> dTDP-4-dehydro-beta-L-rhamnose (R06514, EC 5.1.3.13). Catalysed by dTDP-4-dehydrorhamnose 3,5-epimerase: rfbC (KWG62_03650).
Step 4: dTDP-4-dehydro-beta-L-rhamnose <=> dTDP-L-rhamnose. dTDP-L-rhamnose + NADP+ <=> dTDP-4-dehydro-beta-L-rhamnose + NADPH + H+ (R02777, EC 1.1.1.133). Catalysed by dTDP-4-dehydrorhamnose reductase: rfbD (KWG62_03640).

[Glycogen biosynthesis, glucose-1P => glycogen/starch (module M00854, complete in this genome)]
Step 1: D-Glucose 1-phosphate <=> UDP-glucose. UTP + D-Glucose 1-phosphate <=> Diphosphate + UDP-glucose (R00289, EC 2.7.7.9). Catalysed by UTP--glucose-1-phosphate uridylyltransferase: galU (KWG62_06430).
Step 2: UDP-glucose <=> Amylose. Reaction R00292. No gene is listed for this step.
Step 3: From the substrate of step 1: D-Glucose 1-phosphate <=> ADP-glucose. ATP + D-Glucose 1-phosphate <=> Diphosphate + ADP-glucose (R00948, EC 2.7.7.27). Catalysed by glucose-1-phosphate adenylyltransferase: KWG62_11255, KWG62_11260.
Step 4: ADP-glucose <=> Amylose. ADP-glucose + Amylose <=> ADP + Amylose (R02421, EC 2.4.1.21). Catalysed by starch synthase: glgA (KWG62_11265).
Step 5: Amylose <=> Starch (R02110, EC 2.4.1.18). Catalysed by 1,4-alpha-glucan branching enzyme: glgB (KWG62_06620).

[Thiamine salvage pathway, HMP/HET => TMP (module M00899, complete in this genome)]
Step 1: 5-(2-Hydroxyethyl)-4-methylthiazole <=> 4-Methyl-5-(2-phosphooxyethyl)thiazole. ATP + 5-(2-Hydroxyethyl)-4-methylthiazole <=> ADP + 4-Methyl-5-(2-phosphooxyethyl)thiazole (R04448, EC 2.7.1.50). Catalysed by hydroxyethylthiazole kinase: KWG62_12535.
Step 2: New starting compound: 4-Amino-5-hydroxymethyl-2-methylpyrimidine <=> 4-Amino-2-methyl-5-(phosphooxymethyl)pyrimidine. ATP + 4-Amino-5-hydroxymethyl-2-methylpyrimidine <=> ADP + 4-Amino-2-methyl-5-(phosphooxymethyl)pyrimidine (R03471, EC 2.7.1.49). Catalysed by hydroxymethylpyrimidine/phosphomethylpyrimidine kinase: thiD (KWG62_12545).
Step 3: 4-Amino-2-methyl-5-(phosphooxymethyl)pyrimidine <=> 4-Amino-5-hydroxymethyl-2-methylpyrimidine diphosphate. ATP + 4-Amino-2-methyl-5-(phosphooxymethyl)pyrimidine <=> ADP + 4-Amino-5-hydroxymethyl-2-methylpyrimidine diphosphate (R04509, EC 2.7.4.7). Catalysed by hydroxymethylpyrimidine/phosphomethylpyrimidine kinase: thiD.
Step 4: 4-Amino-5-hydroxymethyl-2-methylpyrimidine diphosphate + 4-Methyl-5-(2-phosphooxyethyl)thiazole <=> Thiamin monophosphate. 4-Amino-5-hydroxymethyl-2-methylpyrimidine diphosphate + 4-Methyl-5-(2-phosphooxyethyl)thiazole <=> Diphosphate + Thiamin monophosphate (R03223, EC 2.5.1.3). Catalysed by thiamine-phosphate pyrophosphorylase: thiE (KWG62_12540).

[Proline biosynthesis, glutamate => proline (module M00015, complete in this genome)]
Step 1: L-Glutamate <=> L-Glutamyl 5-phosphate. ATP + L-Glutamate <=> ADP + L-Glutamyl 5-phosphate (R00239, EC 2.7.2.11). Catalysed by glutamate 5-kinase: proB (KWG62_01295).
Step 2: L-Glutamyl 5-phosphate <=> L-Glutamate 5-semialdehyde. L-Glutamate 5-semialdehyde + Orthophosphate + NADP+ <=> L-Glutamyl 5-phosphate + NADPH + H+ (R03313, EC 1.2.1.41). Catalysed by glutamate-5-semialdehyde dehydrogenase: KWG62_01290.
Step 3: L-Glutamate 5-semialdehyde <=> (S)-1-Pyrroline-5-carboxylate. L-Glutamate 5-semialdehyde <=> (S)-1-Pyrroline-5-carboxylate + H2O (R03314). Non-enzymatic.
Step 4: (S)-1-Pyrroline-5-carboxylate <=> L-Proline. L-Proline + NADP+ <=> (S)-1-Pyrroline-5-carboxylate + NADPH + H+ (R01251, EC 1.5.1.2). Catalysed by pyrroline-5-carboxylate reductase: proC (KWG62_04640).

[UDP-Glc biosynthesis, Glc => UDP-Glc (module M00549, complete in this genome)]
Step 1: alpha-D-Glucose <=> alpha-D-Glucose 6-phosphate. ATP + alpha-D-Glucose <=> ADP + alpha-D-Glucose 6-phosphate (R01786, EC 2.7.1.2). Catalysed by glucokinase: KWG62_01920.
Step 2: alpha-D-Glucose 6-phosphate <=> D-Glucose 1-phosphate. D-Glucose 1-phosphate <=> alpha-D-Glucose 6-phosphate (R00959, EC 5.4.2.2). Catalysed by phosphoglucomutase: KWG62_11295.
Step 3: D-Glucose 1-phosphate <=> UDP-glucose. Reaction R00289 (galU), as in step 1 of module M00854.

[Arginine biosynthesis, ornithine => arginine (module M00844, complete in this genome)]
Step 1: Carbamoyl phosphate + L-Ornithine <=> L-Citrulline. Carbamoyl phosphate + L-Ornithine <=> Orthophosphate + L-Citrulline (R01398, EC 2.1.3.3). Catalysed by ornithine carbamoyltransferase: argF (KWG62_04840).
Step 2: L-Citrulline + L-Aspartate <=> N-(L-Arginino)succinate. ATP + L-Citrulline + L-Aspartate <=> AMP + Diphosphate + N-(L-Arginino)succinate (R01954, EC 6.3.4.5). Catalysed by argininosuccinate synthase: KWG62_04870.
Step 3: N-(L-Arginino)succinate <=> L-Arginine + Fumarate. N-(L-Arginino)succinate <=> Fumarate + L-Arginine (R01086, EC 4.3.2.1). Catalysed by argininosuccinate lyase: argH (KWG62_04865).

[Cysteine biosynthesis, serine => cysteine (module M00021, complete in this genome)]
Step 1: L-Serine <=> O-Acetyl-L-serine. L-Serine + Acetyl-CoA <=> O-Acetyl-L-serine + CoA (R00586, EC 2.3.1.30). Catalysed by serine O-acetyltransferase: KWG62_04805, KWG62_12985.
Step 2: O-Acetyl-L-serine + Hydrogen sulfide <=> L-Cysteine. O-Acetyl-L-serine + Hydrogen sulfide <=> L-Cysteine + Acetate (R00897, EC 2.5.1.47). Catalysed by cysteine synthase: cysK (KWG62_09825), cysK (KWG62_12270).

[Phosphate acetyltransferase-acetate kinase pathway, acetyl-CoA => acetate (module M00579, complete in this genome)]
Step 1: Acetyl-CoA <=> Acetyl phosphate. Acetyl-CoA + Orthophosphate <=> CoA + Acetyl phosphate (R00230, EC 2.3.1.8). Catalysed by phosphate acetyltransferase: pta (KWG62_07870).
Step 2: Acetyl phosphate <=> Acetate. ATP + Acetate <=> ADP + Acetyl phosphate (R00315, EC 2.7.2.1). Catalysed by acetate kinase: KWG62_10720.

[Glycogen degradation, glycogen => glucose-6P (module M00855, complete in this genome)]
Step 1: Starch <=> D-Glucose 1-phosphate. Starch + Orthophosphate <=> Amylose + D-Glucose 1-phosphate (R02111, EC 2.4.1.1). Catalysed by glycogen phosphorylase: KWG62_04155, glgP (KWG62_05560); 4-alpha-glucanotransferase: malQ (KWG62_05575), malQ (KWG62_05795), malQ (KWG62_09050); pullulanase: pulA (KWG62_01255).
Step 2: D-Glucose 1-phosphate <=> D-Glucose 6-phosphate (R08639, EC 5.4.2.2). Catalysed by phosphoglucomutase: KWG62_11295.

[De novo purine biosynthesis, PRPP + glutamine => IMP (module M00048, partly present)]
Step 1: 5-Phospho-alpha-D-ribose 1-diphosphate + L-Glutamine <=> 5-Phosphoribosylamine. 5-Phosphoribosylamine + Diphosphate + L-Glutamate <=> L-Glutamine + 5-Phospho-alpha-D-ribose 1-diphosphate + H2O (R01072, EC 2.4.2.14). Catalysed by amidophosphoribosyltransferase: KWG62_10055.
Step 2: 5-Phosphoribosylamine <=> 5'-Phosphoribosylglycinamide. ATP + 5-Phosphoribosylamine + Glycine <=> ADP + Orthophosphate + 5'-Phosphoribosylglycinamide (R04144, EC 6.3.4.13). Catalysed by phosphoribosylamine---glycine ligase: purD (KWG62_01590), KWG62_06095.
Step 3: 5'-Phosphoribosylglycinamide <=> 5'-Phosphoribosyl-N-formylglycinamide. 10-Formyltetrahydrofolate + 5'-Phosphoribosylglycinamide <=> Tetrahydrofolate + 5'-Phosphoribosyl-N-formylglycinamide (R04325, EC 2.1.2.2). Catalysed by phosphoribosylglycinamide formyltransferase 1: purN (KWG62_01600).
Step 4: 5'-Phosphoribosyl-N-formylglycinamide <=> 2-(Formamido)-N1-(5'-phosphoribosyl)acetamidine. ATP + 5'-Phosphoribosyl-N-formylglycinamide + L-Glutamine + H2O <=> ADP + Orthophosphate + 2-(Formamido)-N1-(5'-phosphoribosyl)acetamidine + L-Glutamate (R04463, EC 6.3.5.3). Catalysed by phosphoribosylformylglycinamidine synthase: KWG62_01610.
Step 5: 2-(Formamido)-N1-(5'-phosphoribosyl)acetamidine <=> Aminoimidazole ribotide. ATP + 2-(Formamido)-N1-(5'-phosphoribosyl)acetamidine <=> ADP + Orthophosphate + Aminoimidazole ribotide (R04208, EC 6.3.3.1). Catalysed by phosphoribosylformylglycinamidine cyclo-ligase: purM (KWG62_01605).
Step 6: Aminoimidazole ribotide <=> 5-Carboxyamino-1-(5-phospho-D-ribosyl)imidazole. Reaction R07404. No gene is listed for this step.
Step 7: 5-Carboxyamino-1-(5-phospho-D-ribosyl)imidazole <=> 1-(5-Phospho-D-ribosyl)-5-amino-4-imidazolecarboxylate (R07405, EC 5.4.99.18). Catalysed by 5-(carboxyamino)imidazole ribonucleotide mutase: purE (KWG62_01615).
Step 8: 1-(5-Phospho-D-ribosyl)-5-amino-4-imidazolecarboxylate <=> 1-(5'-Phosphoribosyl)-5-amino-4-(N-succinocarboxamide)-imidazole. ATP + 1-(5-Phospho-D-ribosyl)-5-amino-4-imidazolecarboxylate + L-Aspartate <=> ADP + Orthophosphate + 1-(5'-Phosphoribosyl)-5-amino-4-(N-succinocarboxamide)-imidazole (R04591, EC 6.3.2.6). Catalysed by phosphoribosylaminoimidazole-succinocarboxamide synthase: KWG62_01620.
Step 9: 1-(5'-Phosphoribosyl)-5-amino-4-(N-succinocarboxamide)-imidazole <=> 1-(5'-Phosphoribosyl)-5-amino-4-imidazolecarboxamide. 1-(5'-Phosphoribosyl)-5-amino-4-(N-succinocarboxamide)-imidazole <=> Fumarate + 1-(5'-Phosphoribosyl)-5-amino-4-imidazolecarboxamide (R04559, EC 4.3.2.2). Catalysed by adenylosuccinate lyase: purB (KWG62_01625).
Step 10: 1-(5'-Phosphoribosyl)-5-amino-4-imidazolecarboxamide <=> 1-(5'-Phosphoribosyl)-5-formamido-4-imidazolecarboxamide. 10-Formyltetrahydrofolate + 1-(5'-Phosphoribosyl)-5-amino-4-imidazolecarboxamide <=> Tetrahydrofolate + 1-(5'-Phosphoribosyl)-5-formamido-4-imidazolecarboxamide (R04560, EC 2.1.2.3). Catalysed by phosphoribosylaminoimidazolecarboxamide formyltransferase / IMP cyclohydrolase: purH (KWG62_01595).
Step 11: 1-(5'-Phosphoribosyl)-5-formamido-4-imidazolecarboxamide <=> IMP. IMP + H2O <=> 1-(5'-Phosphoribosyl)-5-formamido-4-imidazolecarboxamide (R01127, EC 3.5.4.10). Catalysed by phosphoribosylaminoimidazolecarboxamide formyltransferase / IMP cyclohydrolase: purH.

[Glycolysis (Embden-Meyerhof pathway), glucose => pyruvate (module M00001, partly present)]
Step 1: alpha-D-Glucose <=> alpha-D-Glucose 6-phosphate. Reaction R01786 (KWG62_01920), as in step 1 of module M00549.
Step 2: alpha-D-Glucose 6-phosphate <=> D-Fructose 6-phosphate (R13199, EC 5.3.1.9). Catalysed by glucose-6-phosphate isomerase: KWG62_11740; glucose-6-phosphate isomerase, archaeal: KWG62_07075.
Step 3: D-Fructose 6-phosphate <=> D-Fructose 1,6-bisphosphate. ATP + D-Fructose 6-phosphate <=> ADP + D-Fructose 1,6-bisphosphate (R00756, EC 2.7.1.11). Catalysed by 6-phosphofructokinase 1: pfkA (KWG62_08975); ATP-dependent phosphofructokinase / diphosphate-dependent phosphofructokinase: KWG62_01685.
Step 4: D-Fructose 1,6-bisphosphate <=> Glycerone phosphate + D-Glyceraldehyde 3-phosphate (R01068, EC 4.1.2.13). Catalysed by fructose-bisphosphate aldolase, class I: KWG62_01870; fructose-bisphosphate aldolase, class II: fba (KWG62_09415).
Step 5: Glycerone phosphate <=> D-Glyceraldehyde 3-phosphate. D-Glyceraldehyde 3-phosphate <=> Glycerone phosphate (R01015, EC 5.3.1.1). Catalysed by triosephosphate isomerase (TIM): tpiA (KWG62_08490).
Step 6: D-Glyceraldehyde 3-phosphate <=> 3-Phospho-D-glyceroyl phosphate. Reaction R01061 or R01063. No gene is listed for this step.
Step 7: 3-Phospho-D-glyceroyl phosphate <=> 3-Phospho-D-glycerate. ATP + 3-Phospho-D-glycerate <=> ADP + 3-Phospho-D-glyceroyl phosphate (R01512, EC 2.7.2.3). Catalysed by phosphoglycerate kinase: KWG62_08485.
Step 8: 3-Phospho-D-glycerate <=> 2-Phospho-D-glycerate. 2-Phospho-D-glycerate <=> 3-Phospho-D-glycerate (R01518, EC 5.4.2.11, 5.4.2.12). Catalysed by 2,3-bisphosphoglycerate-dependent phosphoglycerate mutase: gpmA (KWG62_06995), KWG62_07005; 2,3-bisphosphoglycerate-independent phosphoglycerate mutase: gpmI (KWG62_03560).
Step 9: 2-Phospho-D-glycerate <=> Phosphoenolpyruvate. 2-Phospho-D-glycerate <=> Phosphoenolpyruvate + H2O (R00658, EC 4.2.1.11). Catalysed by enolase 1/2/3: eno (KWG62_03970).
Step 10: Phosphoenolpyruvate <=> Pyruvate. ATP + Pyruvate <=> ADP + Phosphoenolpyruvate (R00200, EC 2.7.1.40). Catalysed by pyruvate kinase: pyk (KWG62_08980).

[Methionine biosynthesis, aspartate => homoserine => methionine (module M00017, partly present)]
Step 1: L-Aspartate <=> 4-Phospho-L-aspartate. Reaction R00480 (KWG62_02360), as in step 1 of module M00016.
Step 2: 4-Phospho-L-aspartate <=> L-Aspartate 4-semialdehyde. Reaction R02291 (KWG62_02365), as in step 2 of module M00016.
Step 3: L-Aspartate 4-semialdehyde <=> L-Homoserine. Reaction R01773 (KWG62_02355), as in step 3 of module M00018. Alternatively: Reaction R01775 (KWG62_02355), as in step 3 of module M00018.
Step 4: L-Homoserine <=> O-Succinyl-L-homoserine. Succinyl-CoA + L-Homoserine <=> CoA + O-Succinyl-L-homoserine (R01777, EC 2.3.1.46). Catalysed by homoserine O-succinyltransferase/O-acetyltransferase: metA (KWG62_03405).
Step 5: O-Succinyl-L-homoserine <=> L-Cystathionine. Reaction R03260. No gene is listed for this step.
Step 6: From the product of step 3: L-Homoserine <=> O-Phospho-L-homoserine. Reaction R01771 (thrB), as in step 4 of module M00018.
Step 7: O-Phospho-L-homoserine <=> L-Cystathionine. Reaction R13363. No gene is listed for this step.
Step 8: L-Cystathionine <=> L-Homocysteine. L-Cystathionine + H2O <=> L-Homocysteine + Ammonia + Pyruvate (R01286, EC 4.4.1.13). Catalysed by cysteine-S-conjugate beta-lyase: KWG62_00415, KWG62_12810.
Step 9: L-Homocysteine <=> L-Methionine. 5-Methyltetrahydrofolate + L-Homocysteine <=> Tetrahydrofolate + L-Methionine (R00946, EC 2.1.1.13). Catalysed by 5-methyltetrahydrofolate--homocysteine methyltransferase: KWG62_02400; methionine synthase / methylenetetrahydrofolate reductase (NADH): KWG62_02405.

[C5 isoprenoid biosynthesis, non-mevalonate pathway (module M00096, partly present)]
Step 1: D-Glyceraldehyde 3-phosphate + Pyruvate <=> 1-Deoxy-D-xylulose 5-phosphate. Pyruvate + D-Glyceraldehyde 3-phosphate <=> 1-Deoxy-D-xylulose 5-phosphate + CO2 (R05636, EC 2.2.1.7). Catalysed by 1-deoxy-D-xylulose-5-phosphate synthase: dxs (KWG62_00650).
Step 2: 1-Deoxy-D-xylulose 5-phosphate <=> 2-C-Methyl-D-erythritol 4-phosphate. 2-C-Methyl-D-erythritol 4-phosphate + NADP+ <=> 1-Deoxy-D-xylulose 5-phosphate + NADPH + H+ (R05688, EC 1.1.1.267). Catalysed by 1-deoxy-D-xylulose-5-phosphate reductoisomerase: dxr (KWG62_04140).
Step 3: 2-C-Methyl-D-erythritol 4-phosphate <=> 4-(Cytidine 5'-diphospho)-2-C-methyl-D-erythritol. 2-C-Methyl-D-erythritol 4-phosphate + CTP <=> 4-(Cytidine 5'-diphospho)-2-C-methyl-D-erythritol + Diphosphate (R05633, EC 2.7.7.60). Catalysed by 2-C-methyl-D-erythritol 4-phosphate cytidylyltransferase: ispD (KWG62_07570).
Step 4: 4-(Cytidine 5'-diphospho)-2-C-methyl-D-erythritol <=> 2-Phospho-4-(cytidine 5'-diphospho)-2-C-methyl-D-erythritol. 4-(Cytidine 5'-diphospho)-2-C-methyl-D-erythritol + ATP <=> 2-Phospho-4-(cytidine 5'-diphospho)-2-C-methyl-D-erythritol + ADP (R05634, EC 2.7.1.148). Catalysed by 4-diphosphocytidyl-2-C-methyl-D-erythritol kinase: ispE (KWG62_06660).
Step 5: 2-Phospho-4-(cytidine 5'-diphospho)-2-C-methyl-D-erythritol <=> 2-C-Methyl-D-erythritol 2,4-cyclodiphosphate. 2-Phospho-4-(cytidine 5'-diphospho)-2-C-methyl-D-erythritol <=> 2-C-Methyl-D-erythritol 2,4-cyclodiphosphate + CMP (R05637, EC 4.6.1.12). Catalysed by 2-C-methyl-D-erythritol 2,4-cyclodiphosphate synthase: ispF (KWG62_08520).
Step 6: 2-C-Methyl-D-erythritol 2,4-cyclodiphosphate <=> 1-Hydroxy-2-methyl-2-butenyl 4-diphosphate. 2-C-Methyl-D-erythritol 2,4-cyclodiphosphate + 2 Reduced ferredoxin <=> 1-Hydroxy-2-methyl-2-butenyl 4-diphosphate + H2O + 2 Oxidized ferredoxin (R08689, EC 1.17.7.1). Catalysed by (E)-4-hydroxy-3-methylbut-2-enyl-diphosphate synthase: ispG (KWG62_07850). Alternatively: 1-Hydroxy-2-methyl-2-butenyl 4-diphosphate + H2O + Oxidized flavodoxin <=> 2-C-Methyl-D-erythritol 2,4-cyclodiphosphate + Reduced flavodoxin (R10859, EC 1.17.7.3). Catalysed by (E)-4-hydroxy-3-methylbut-2-enyl-diphosphate synthase: ispG.
Step 7: 1-Hydroxy-2-methyl-2-butenyl 4-diphosphate <=> Isopentenyl diphosphate. 1-Hydroxy-2-methyl-2-butenyl 4-diphosphate + 2 Reduced ferredoxin + 2 H+ <=> Isopentenyl diphosphate + 2 Oxidized ferredoxin + H2O (R05884, EC 1.17.7.4). Catalysed by 4-hydroxy-3-methylbut-2-en-1-yl diphosphate reductase: ispH (KWG62_12840).
Step 8: Isopentenyl diphosphate <=> Dimethylallyl diphosphate. Reaction R01123. No gene is listed for this step.

[Shikimate pathway, phosphoenolpyruvate + erythrose-4P => chorismate (module M00022, partly present)]
Step 1: Phosphoenolpyruvate + D-Erythrose 4-phosphate <=> 2-Dehydro-3-deoxy-D-arabino-heptonate 7-phosphate. Phosphoenolpyruvate + D-Erythrose 4-phosphate + H2O <=> 2-Dehydro-3-deoxy-D-arabino-heptonate 7-phosphate + Orthophosphate (R01826, EC 2.5.1.54). Catalysed by 3-deoxy-7-phosphoheptulonate synthase: KWG62_01530; 3-deoxy-7-phosphoheptulonate synthase: aroF (KWG62_12705).
Step 2: 2-Dehydro-3-deoxy-D-arabino-heptonate 7-phosphate <=> 3-Dehydroquinate. 2-Dehydro-3-deoxy-D-arabino-heptonate 7-phosphate <=> 3-Dehydroquinate + Orthophosphate (R03083, EC 4.2.3.4). Catalysed by 3-dehydroquinate synthase: KWG62_05810.
Step 3: 3-Dehydroquinate <=> 3-Dehydroshikimate. 3-Dehydroquinate <=> 3-Dehydroshikimate + H2O (R03084, EC 4.2.1.10). Catalysed by 3-dehydroquinate dehydratase I: aroD (KWG62_12665).
Step 4: 3-Dehydroshikimate <=> Shikimate. Reaction R02413. No gene is listed for this step.
Step 5: Shikimate <=> Shikimate 3-phosphate. ATP + Shikimate <=> ADP + Shikimate 3-phosphate (R02412, EC 2.7.1.71). Catalysed by shikimate kinase: KWG62_12630.
Step 6: Shikimate 3-phosphate <=> 5-O-(1-Carboxyvinyl)-3-phosphoshikimate. Phosphoenolpyruvate + Shikimate 3-phosphate <=> Orthophosphate + 5-O-(1-Carboxyvinyl)-3-phosphoshikimate (R03460, EC 2.5.1.19). Catalysed by 3-phosphoshikimate 1-carboxyvinyltransferase: aroA (KWG62_05820).
Step 7: 5-O-(1-Carboxyvinyl)-3-phosphoshikimate <=> Chorismate. 5-O-(1-Carboxyvinyl)-3-phosphoshikimate <=> Chorismate + Orthophosphate (R01714, EC 4.2.3.5). Catalysed by chorismate synthase: aroC (KWG62_05815).

[De novo pyrimidine biosynthesis, glutamine (+ PRPP) => UMP (module M00051, partly present)]
Step 1: L-Glutamine <=> Carbamoyl phosphate. 2 ATP + L-Glutamine + HCO3- + H2O <=> 2 ADP + Orthophosphate + L-Glutamate + Carbamoyl phosphate (R00575, EC 6.3.5.5). Catalysed by carbamoyl-phosphate synthase large subunit: carB (KWG62_07120); carbamoyl-phosphate synthase small subunit: carA (KWG62_07115).
Step 2: Carbamoyl phosphate <=> N-Carbamoyl-L-aspartate. Carbamoyl phosphate + L-Aspartate <=> Orthophosphate + N-Carbamoyl-L-aspartate (R01397, EC 2.1.3.2). Catalysed by aspartate carbamoyltransferase catalytic subunit: KWG62_07105.
